Recon3D_consistent (saracardoso/Metabolic_Models): R Group Synthesis
Organism: Homo sapiens
6 reactions.
The model file names no subsystems; reactions are grouped by the subsystem or pathway that their identifiers have in BiGG, VMH, KEGG or MetaCyc, so a group may be only a fragment of its pathway.

1. R group coenzyme a ligase
   Rtotal3coa c + H2O => R total 3 position + CoA + H+  (cytosol)

2. R group coenzyme a ligase
   Rtotalcoa c + H2O => Rtotal c + CoA + H+  (cytosol)

3. R group coenzyme a ligase
   Rtotal2coa c + H2O => R total 2 position + CoA + H+  (cytosol)

4. R group artificial flux
   3 FADH2 [mitochondria] + 2 H+ [mitochondria] + 2 NADPH [mitochondria] + Timnodonyl coenzyme A [cytosol] => 1.25 R group 2 Coenzyme A homo sapiens [cytosol] + 3 FAD [mitochondria] + 2 NADP+ [mitochondria]

5. R group to palmitate conversion
   Rtotal3coa c => Palmitoyl-CoA (n-C16:0CoA)  (cytosol)

6. R group to palmitate conversion
   Rtotal3coa c => Palmitoyl-CoA (n-C16:0CoA)  (mitochondria)